blankName (saracardoso/Metabolic_Models): Glycerophospholipid metabolism
Organism: Homo sapiens
94 reactions and 109 genes.

1. MAR00448, EC 2.7.1.30
   ATP + glycerol -> ADP + H+ + sn-glycerol-3-phosphate  (mitochondria)
   Genes: GK5 or GK2 or GK or GK3
   Evidence: PMID 6316940

2. MAR00579, EC 2.3.1.15
   sn-glycerol-3-phosphate + acyl-CoA pool -> CoA + 1-acylglycerol-3P pool  (mitochondria)
   Genes: GPAM or GPAT3 or GPAT4 or GPAT2
   Evidence: PMID 12573444, 17170135, 17389595

3. MAR00580, EC 2.3.1.51
   1-acylglycerol-3P pool + acyl-CoA pool -> CoA + phosphatidate-CL pool  (mitochondria)
   Genes: ABHD5 or AGPAT4 or MBOAT2 or AGPAT5 or AGPAT3 or AGPAT2 or MBOAT1 or LCLAT1 or AGPAT1
   Evidence: PMID 16620771

4. MAR00581, EC 2.7.7.41
   CTP + H+ + phosphatidate-CL pool -> CDP-diacylglycerol-CL pool + PPi  (mitochondria)
   Genes: CDS2 or CDS1
   Evidence: PMID 1330695, 9115637

5. MAR00582, EC 2.7.8.5
   CDP-diacylglycerol-CL pool + sn-glycerol-3-phosphate -> CMP + H+ + PGP-CL pool  (mitochondria)
   Genes: PGS1
   Evidence: PMID 10799718, 12531542, 566612 Closed in the default model.

6. MAR00584, EC 3.1.3.27
   H2O + PGP-CL pool -> PG-CL pool + Pi  (mitochondria)
   Evidence: PMID 10799718, 12531542, 566612 Closed in the default model.

7. MAR00586, EC 2.7.8.-
   CDP-diacylglycerol-CL pool + PG-CL pool -> CL pool + CMP + H+  (mitochondria)
   Genes: CRLS1
   Evidence: PMID 10799718, 12531542, 1550861, 566612, 7833797

8. MAR00481, EC 1.1.1.8
   DHAP + H+ + NADH -> NAD+ + sn-glycerol-3-phosphate  (peroxisome)
   Genes: GPD1L or GPD1
   Evidence: PMID 17045662, 7772607 Closed in the default model.

9. MAR00589, EC 2.3.1.51
   1-acylglycerol-3P pool + acyl-CoA pool -> CoA + phosphatidate-LD-PC pool  (cytosol)
   Genes: ABHD5 or AGPAT4 or MBOAT2 or AGPAT5 or AGPAT3 or AGPAT2 or MBOAT1 or LCLAT1 or AGPAT1
   Evidence: PMID 16620771 Closed in the default model.

10. MAR00597, EC 3.1.3.4
   H2O + phosphatidate-LD-PC pool -> 1,2-diacylglycerol-LD-PC pool + Pi  (cytosol)
   Genes: PLPP1 or LPIN2 or PLPPR2 or PLPPR4 or PLPPR3 or LPIN3 or LPIN1 or PLPP2 or PLPP5 or PLPP3 or PLPP4
   Evidence: PMID 8403799, 9370313 Closed in the default model.

11. MAR00625, EC 2.7.8.2
   1,2-diacylglycerol-LD-PC pool + CDP-choline -> CMP + H+ + PC-LD pool  (cytosol)
   Genes: CHPT1 or CEPT1
   Evidence: PMID 3029085, 6295501 Closed in the default model.

12. MAR00623, EC 2.7.8.29
   PC-LD pool + serine -> choline + PS-LD pool  (cytosol)
   Genes: PTDSS1
   Evidence: PMID 10718344, 10600531

13. MAR00636, EC 2.7.1.32
   ATP + choline -> ADP + H+ + phosphocholine  (cytosol)
   Genes: CHKB or CHKA
   Evidence: PMID 11964179, 1618328, 199433, 9370318

14. MAR00638, EC 2.7.7.15
   CTP + H+ + phosphocholine -> CDP-choline + PPi  (cytosol)
   Genes: PCYT1B or PCYT1A
   Evidence: PMID 10480912, 2557076, 8385107, 9593753 Closed in the default model.

15. MAR00468, EC 2.7.8.2
   1,2-diacylglycerol-bile-PC pool + CDP-choline -> bile-PC pool + CMP + H+  (cytosol)
   Genes: CHPT1 or CEPT1
   Evidence: PMID 3029085, 6295501 Closed in the default model.

16. MAR08424, EC 3.1.3.75
   H2O + phosphocholine -> choline + Pi  (cytosol)
   Genes: PHOSPHO1 Closed in the default model.

17. MAR00640, EC 2.3.1.6
   acetyl-CoA + choline -> acetylcholine + CoA  (cytosol)
   Genes: CHAT Closed in the default model.

18. MAR00641, EC 3.1.1.7, 3.1.1.8
   acetylcholine + H2O -> acetate + choline + H+  (cytosol)
   Genes: ACHE or BCHE Closed in the default model.

19. MAR00627, EC 4.1.1.65
   H+ + PS-LD pool -> CO2 + PE-LD pool  (cytosol)
   Genes: PISD Closed in the default model.

20. MAR00622, EC 2.7.8.29
   PE-LD pool + serine -> ethanolamine + PS-LD pool  (cytosol)
   Genes: PTDSS2
   Evidence: PMID 15052332

21. MAR00647, EC 4.3.1.7
   ethanolamine -> acetaldehyde + H+ + NH3  (cytosol) Closed in the default model.

22. MAR00648, EC 2.7.1.82
   ATP + ethanolamine -> ADP + ethanolamine-phosphate + H+  (cytosol)
   Genes: CHKB or CHKA or ETNK1 or ETNK2
   Evidence: PMID 216713, 9370318

23. MAR00649, EC 3.1.3.75
   ethanolamine-phosphate + H2O -> ethanolamine + Pi  (cytosol)
   Genes: PHOSPHO1
   Evidence: PMID 14983068 Closed in the default model.

24. MAR00651, EC 2.7.7.14
   CTP + ethanolamine-phosphate + H+ -> CDP-ethanolamine + PPi  (cytosol)
   Genes: PCYT2
   Evidence: PMID 8385107

25. MAR00614, EC 2.7.8.1
   1,2-diacylglycerol-LD-PE pool + CDP-ethanolamine -> CMP + H+ + PE-LD pool  (cytosol)
   Genes: CEPT1 or SELENOI
   Evidence: PMID 17132865

26. MAR00642, EC 3.1.4.4
   H2O + PE-LD pool -> ethanolamine + H+ + phosphatidate-LD-PE pool  (cytosol)
   Genes: PLD1 or PLD3 or PLD2 or PLD4
   Evidence: PMID 1869526 Closed in the default model.

27. MAR00598, EC 3.1.3.4
   H2O + phosphatidate-LD-PE pool -> 1,2-diacylglycerol-LD-PE pool + Pi  (cytosol)
   Genes: PLPP1 or LPIN2 or PLPPR2 or PLPPR4 or PLPPR3 or LPIN3 or LPIN1 or PLPP2 or PLPP5 or PLPP3 or PLPP4
   Evidence: PMID 8403799, 9370313

28. MAR00643, EC 3.1.1.4
   H2O + PE-LD pool -> 1-acyl-PE pool + H+ + fatty acid pool  (cytosol)
   Genes: PLA2G10 or PLA2G3 or PLA2G4C or PLA2G4A or PLA2G2D or PLA2G12A or PLA2G5 or PLA2G12B or PLA2G2F or PLA2G4D or PLB1 or PLA2G4F or JMJD7-PLA2G4B or PLA2G1B or PLAAT3 or PLA2G6 or PLA2G2C or PLA2G4E or PLA2G2A or PLA2G2E or PLA2G4B

29. MAR00644, EC 2.3.1.23
   1-acyl-PE pool + acyl-CoA pool -> CoA + PE-LD pool  (cytosol)
   Genes: LPCAT2 or LPCAT3 or LPCAT1 or LPCAT4 Closed in the default model.

30. MAR00653, EC 2.1.1.17
   PE-LD pool + SAM -> H+ + PE-NME-LD pool + SAH  (cytosol)
   Genes: PEMT Closed in the default model.

31. MAR00654, EC 2.1.1.17
   PE-NME-LD pool + SAM -> H+ + PPE-NME2-LD pool + SAH  (cytosol)
   Genes: PEMT
   Evidence: PMID 12431977 Closed in the default model.

32. MAR00657, EC 2.1.1.17
   PPE-NME2-LD pool + SAM -> H+ + PC-LD pool + SAH  (cytosol)
   Genes: PEMT
   Evidence: PMID 12431977 Closed in the default model.

33. MAR00629, EC 3.1.4.4
   H2O + PC-LD pool -> choline + H+ + phosphatidate-LD-PC pool  (cytosol)
   Genes: PLD1 or PLD3 or PLD2 or PLD4 or PLD6
   Evidence: PMID 10425394, 10818442, 1869526 Closed in the default model.

34. MAR00630, EC 3.1.1.4
   H2O + PC-LD pool -> 2-lysolecithin pool + H+ + fatty acid pool  (cytosol)
   Genes: PLA2G10 or PLA2G3 or PLA2G4C or PLA2G4A or PLA2G2D or PLA2G12A or PLA2G5 or PLA2G12B or PLA2G2F or PLA2G4D or PLB1 or PLA2G4F or JMJD7-PLA2G4B or PLA2G1B or PLAAT3 or PLA2G6 or PLA2G2C or PLA2G4E or PLA2G2A or PLA2G2E or PLA2G4B
   Evidence: PMID 11275266, 14744027, 7356635 Closed in the default model.

35. MAR00632, EC 2.3.1.23
   2-lysolecithin pool + acyl-CoA pool -> CoA + PC-LD pool  (cytosol)
   Genes: LPCAT2 or LPCAT3 or LPCAT1 or LPCAT4 Closed in the default model.

36. MAR00634, EC 2.3.1.43
   cholesterol + PC-LD pool -> 2-lysolecithin pool + cholesterol-ester pool  (cytosol)
   Genes: LCAT
   Evidence: PMID 4335615, 4340992, 9829992

37. MAR00633, EC 3.1.1.5
   2-lysolecithin pool + H2O -> H+ + sn-glycerol-3-PC + fatty acid pool  (cytosol)
   Genes: LYPLA2 or PNPLA6 or PLA2G15 or LGALS13 or CLC or PLA2G4A or LYPLA1 or PNPLA7 or PNPLA8 or PLB1 or ASPG or CLCF1 Closed in the default model.

38. MAR00635, EC 3.1.4.2
   H2O + sn-glycerol-3-PC -> choline + H+ + sn-glycerol-3-phosphate  (cytosol)
   Genes: GPCPD1

39. MAR00483, EC 1.1.5.3
   sn-glycerol-3-phosphate [cytosol] + ubiquinone [mitochondria] -> DHAP [cytosol] + ubiquinol [mitochondria]
   Genes: GPD2
   Evidence: PMID 11955283, 2115809, 2923620, 3338458, 340460, 8401296, 8549872, 8579375, 9171333, 9244403, 9559543 Closed in the default model.

40. MAR00478, EC 1.1.1.94
   DHAP + H+ + NADPH -> NADP+ + sn-glycerol-3-phosphate  (cytosol)
   Genes: GPD1
   Evidence: PMID 16460752 Closed in the default model.

41. MAR00482, EC 1.1.5.3
   FAD + sn-glycerol-3-phosphate -> DHAP + FADH2  (cytosol)
   Genes: GPD2

42. MAR00479, EC 1.1.1.8
   DHAP + H+ + NADH -> NAD+ + sn-glycerol-3-phosphate  (cytosol)
   Genes: GPD1L or GPD1
   Evidence: PMID 17045662, 7772607 Closed in the default model.

43. Phosphatidyl-CMP: Glycerophosphate Phosphatidyltransferase, EC 2.7.8.11
   sn-glycerol-3-phosphate + CDP-diacylglycerol-CL pool -> CMP + H+ + PGP-CL pool  (cytosol)
   Genes: PGS1
   Evidence: PMID 10799718 Closed in the default model.

44. Phosphatidylglycerol Phosphate Phosphatase (Homo Sapiens), EC 3.1.3.27
   H2O + PGP-CL pool -> Pi + PG-CL pool  (cytosol)
   Genes: PTPMT1
   Evidence: PMID 10799718 Closed in the default model.

45. Cardiolipin Synthase (Homo Sapiens), EC 2.3.1.21
   PG-CL pool + CDP-diacylglycerol-CL pool -> CL pool + CMP + H+  (cytosol)
   Genes: CRLS1
   Evidence: PMID 10799718

46. MAR09805, EC 3.1.4.38
   H2O + sn-glycerol-3-PC -> glycerol + H+ + phosphocholine  (cytosol)
   Genes: ENPP6 Closed in the default model.

47. MAR00450, EC 2.7.1.30
   ATP + glycerol -> ADP + H+ + sn-glycerol-3-phosphate  (cytosol)
   Genes: GK5 or GK2 or GK or GK3
   Evidence: PMID 15845384, 6316940 Closed in the default model.

48. Glycerophosphocholine Phosphodiesterase, EC 3.1.4.2
   H2O + sn-glycerol-3-PC -> choline + H+ + Glycerol 2-Phosphate  (cytosol)
   Genes: GPCPD1
   Evidence: PMID 182119, 3829393

49. MAR07597
   alkyl-glycerone-3-phosphate + 2 H+ + NADPH + fatty acid pool -> 2-acyl-1-alkyl-sn-glycero-3-phosphate + H2O + NADP+  (cytosol) Closed in the default model.

50. MAR00645, EC 3.1.1.5
   1-acyl-PE pool + H2O -> H+ + sn-glycerol-3-PE + fatty acid pool  (cytosol)
   Genes: LYPLA2 or PNPLA6 or PLA2G15 or LGALS13 or CLC or PLA2G4A or LYPLA1 or PNPLA7 or PNPLA8 or PLB1 or ASPG or CLCF1

51. MAR00646, EC 3.1.4.2
   H2O + sn-glycerol-3-PE -> ethanolamine + H+ + sn-glycerol-3-phosphate  (cytosol)
   Genes: GPCPD1

52. MAR00615, EC 2.7.8.1
   1,2-diacylglycerol-LD-PS pool + CDP-ethanolamine -> CMP + H+ + PE-PS-LD pool  (cytosol)
   Genes: CEPT1 or SELENOI
   Evidence: PMID 17132865

53. MAR00616, EC 4.1.1.65
   CO2 + PE-PS-LD pool -> H+ + PS-LD pool  (cytosol)
   Genes: PISD
   Evidence: PMID 15052332, 6859873, 9211308

54. MAR00660, EC 3.1.4.4
   H2O + PS-LD pool -> H+ + phosphatidate-LD-PS pool + serine  (cytosol)
   Genes: PLD1 or PLD3 or PLD2 or PLD4
   Evidence: PMID 11182251 Closed in the default model.

55. MAR00599, EC 3.1.3.4
   H2O + phosphatidate-LD-PS pool -> 1,2-diacylglycerol-LD-PS pool + Pi  (cytosol)
   Genes: PLPP1 or LPIN2 or PLPPR2 or PLPPR4 or PLPPR3 or LPIN3 or LPIN1 or PLPP2 or PLPP5 or PLPP3 or PLPP4
   Evidence: PMID 8403799, 9370313

56. MAR04627, EC 2.1.1.103
   ethanolamine-phosphate + SAM -> H+ + N-methylethanolamine-phosphate + SAH  (cytosol)
   Genes: CYP27A1
   Evidence: PMID 2403362 Closed in the default model.

57. MAR04838, EC 2.1.1.103
   N-methylethanolamine-phosphate + SAM -> 2 H+ + phosphodimethylethanolamine + SAH  (cytosol)
   Genes: CYP27A1
   Evidence: PMID 2403362 Closed in the default model.

58. MAR04839, EC 2.1.1.103
   phosphodimethylethanolamine + SAM -> phosphocholine + SAH  (cytosol)
   Genes: CYP27A1
   Evidence: PMID 2403362 Closed in the default model.

59. MAR00590, EC 2.3.1.51
   1-acylglycerol-3P pool + acyl-CoA pool -> CoA + phosphatidate-LD-PE pool  (cytosol)
   Genes: ABHD5 or AGPAT4 or MBOAT2 or AGPAT5 or AGPAT3 or AGPAT2 or MBOAT1 or LCLAT1 or AGPAT1
   Evidence: PMID 16620771 Closed in the default model.

60. MAR00591, EC 2.3.1.51
   1-acylglycerol-3P pool + acyl-CoA pool -> CoA + phosphatidate-LD-PS pool  (cytosol)
   Genes: ABHD5 or AGPAT4 or MBOAT2 or AGPAT5 or AGPAT3 or AGPAT2 or MBOAT1 or LCLAT1 or AGPAT1
   Evidence: PMID 16620771

61. MAR00592, EC 2.3.1.51
   1-acylglycerol-3P pool + acyl-CoA pool -> CoA + phosphatidate-LD-PI pool  (cytosol)
   Genes: ABHD5 or AGPAT4 or MBOAT2 or AGPAT5 or AGPAT3 or AGPAT2 or MBOAT1 or LCLAT1 or AGPAT1
   Evidence: PMID 16620771 Closed in the default model.

62. MAR00600, EC 3.1.3.4
   H2O + phosphatidate-LD-PI pool -> 1,2-diacylglycerol-LD-PI pool + Pi  (cytosol)
   Genes: PLPP1 or LPIN2 or PLPPR2 or PLPPR4 or PLPPR3 or LPIN3 or LPIN1 or PLPP2 or PLPP5 or PLPP3 or PLPP4
   Evidence: PMID 8403799, 9370313 Closed in the default model.

63. Phosphatidate Cytidylyltransferase, EC 2.7.7.41
   CTP + H+ + phosphatidate-LD-PI pool -> CDP-diacylglycerol-LD-PI pool + PPi  (cytosol)
   Genes: CDS2 or CDS1 Closed in the default model.

64. MAR00607, EC 2.7.7.41
   CDP-diacylglycerol-LD-PI pool + PPi -> CTP + H+ + phosphatidate-LD-PI pool  (cytosol)
   Genes: CDS2 or CDS1
   Evidence: PMID 1330695, 9370329 Closed in the default model.

65. MAR00610, EC 2.7.8.11
   CDP-diacylglycerol-LD-PI pool + inositol -> CMP + H+ + PI pool  (cytosol)
   Genes: CDIPT
   Evidence: PMID 9370331 Closed in the default model.

66. MAR00593, EC 2.3.1.51
   1-acylglycerol-3P pool + acyl-CoA pool -> CoA + phosphatidate-LD-SM pool  (cytosol)
   Genes: ABHD5 or AGPAT4 or MBOAT2 or AGPAT5 or AGPAT3 or AGPAT2 or MBOAT1 or LCLAT1 or AGPAT1
   Evidence: PMID 16620771 Closed in the default model.

67. MAR00601, EC 3.1.3.4
   H2O + phosphatidate-LD-SM pool -> 1,2-diacylglycerol-LD-SM pool + Pi  (cytosol)
   Genes: PLPP1 or LPIN2 or PLPPR2 or PLPPR4 or PLPPR3 or LPIN3 or LPIN1 or PLPP2 or PLPP5 or PLPP3 or PLPP4
   Evidence: PMID 8403799, 9370313 Closed in the default model.

68. MAR00594, EC 2.3.1.51
   1-acylglycerol-3P-bile-PC pool + acyl-CoA-bile-PC pool -> CoA + phosphatidate-bile-PC pool  (cytosol)
   Genes: ABHD5 or AGPAT4 or MBOAT2 or AGPAT5 or AGPAT3 or AGPAT2 or MBOAT1 or LCLAT1 or AGPAT1
   Evidence: PMID 16620771 Closed in the default model.

69. MAR00602, EC 3.1.3.4
   H2O + phosphatidate-bile-PC pool -> 1,2-diacylglycerol-bile-PC pool + Pi  (cytosol)
   Genes: PLPP1 or LPIN2 or PLPPR2 or PLPPR4 or PLPPR3 or LPIN3 or LPIN1 or PLPP2 or PLPP5 or PLPP3 or PLPP4
   Evidence: PMID 15258914, 17463059 Closed in the default model.

70. MAR00613, EC 2.7.8.11
   CDP-diacylglycerol-LD-PI pool + inositol -> CMP + H+ + PI pool  (endoplasmic reticulum)
   Genes: CDIPT
   Evidence: PMID 9370331 Closed in the default model.

71. MAR07591, EC 1.1.1.2
   NADP+ + 1-acylglycerol-3P pool <-> acylglycerone-phosphate + H+ + NADPH  (cytosol)
   Genes: AKR1A1
   Evidence: PMID 7669785

72. MAR07594, EC 2.5.1.26
   acylglycerone-phosphate + Hydroxy Alkyl Chain -> alkyl-glycerone-3-phosphate + H+ + fatty acid pool  (peroxisome)
   Genes: AGPS

73. MAR07612, EC 3.1.1.47
   2-acetyl-1-alkyl-sn-glycero-3-phosphocholine + H2O -> 1-organyl-2-lyso-sn-glycero-3-phosphocholine + acetate + H+  (extracellular)
   Genes: PLA2G7 Closed in the default model.

74. MAR07755, EC 2.7.1.29
   ATP + glycerone -> ADP + DHAP + H+  (extracellular)
   Genes: TKFC Closed in the default model.

75. MAR08362, EC 2.3.1.6
   acetylcholine + CoA -> acetyl-CoA + choline  (nucleus)
   Genes: CHAT Closed in the default model.

76. MAR08421, EC 3.1.1.7, 3.1.1.8
   acetylcholine + H2O -> acetate + choline + H+  (extracellular)
   Genes: ACHE or BCHE Closed in the default model.

77. MAR08519, EC 3.1.1.47
   2-acetyl-1-alkyl-sn-glycero-3-phosphocholine + H2O -> 1-alkyl-2-lysoglycerol-3-phosphocholine + acetate + H+  (extracellular)
   Genes: PLA2G7 Closed in the default model.

78. MAR08522
   1-radyl-2-acyl-sn-glycero-3-phosphocholine + H2O -> 1-alkyl-2-lysoglycerol-3-phosphocholine + H+ + fatty acid pool  (cytosol) Closed in the default model.

79. MAR08521
   1-alkyl-2-lysoglycerol-3-phosphocholine + acetyl-CoA -> 2-acetyl-1-alkyl-sn-glycero-3-phosphocholine + CoA  (cytosol)
   Genes: LPCAT2 or LPCAT1 or LPCAT4 Closed in the default model.

80. MAR07611, EC 3.1.1.47
   2-acetyl-1-alkyl-sn-glycero-3-phosphocholine + H2O -> 1-organyl-2-lyso-sn-glycero-3-phosphocholine + acetate + H+  (cytosol)
   Genes: PAFAH1B1 or PAFAH1B3 or PAFAH2 or ASPG or PAFAH1B2 Closed in the default model.

81. MAR07613, EC 2.3.1.67
   1-organyl-2-lyso-sn-glycero-3-phosphocholine + acetyl-CoA -> 2-acetyl-1-alkyl-sn-glycero-3-phosphocholine + CoA  (cytosol)
   Genes: LPCAT2 or LPCAT1 Closed in the default model.

82. MAR08518, EC 3.1.1.47
   2-acetyl-1-alkyl-sn-glycero-3-phosphocholine + H2O -> 1-alkyl-2-lysoglycerol-3-phosphocholine + acetate + H+  (cytosol)
   Genes: PAFAH1B1 or PAFAH1B3 or PAFAH2 or ASPG or PAFAH1B2 Closed in the default model.

83. RE3378C, EC 1.14.14.1
   1-alkyl-2-lysoglycerol-3-phosphocholine + H2O -> choline + H+ + 1-Alkyl-Sn-Glycerol 3-Phosphate  (cytosol) Closed in the default model.

84. RE3039C
   acetyl-CoA + 1-Alkyl-Sn-Glycerol 3-Phosphate <-> CoA + 1-Alkyl-2-Acetyl-Sn-Glycerol 3-Phosphate  (cytosol)

85. Alkylacetylglycerophosphatase, EC 3.1.3.59
   H2O + 1-Alkyl-2-Acetyl-Sn-Glycerol 3-Phosphate <-> 1-alkyl-2-acetyl-sn-glycerol + Pi  (cytosol)
   Evidence: PMID 8786821

86. MAR08523, EC 3.1.4.4
   H2O + PC-LD pool -> choline + H+ + phosphatidate-LD-PC pool  (Golgi apparatus)
   Genes: PLD1 or PLD3 or PLD2 or PLD4 Closed in the default model.

87. Phosphatidate Cytidylyltransferase, EC 2.7.7.41
   CTP + H+ + phosphatidate-LD-PI pool -> PPi + CDP-diacylglycerol-LD-PI pool  (mitochondria)
   Genes: CDS2 or CDS1 Closed in the default model.

88. Diacylglycerol Phosphate Kinase (Homo Sapiens), EC 2.7.1.107
   1,2-diacylglycerol-LD-TAG pool + ATP -> ADP + H+ + phosphatidate-LD-TAG pool  (nucleus)
   Genes: DGKZ or DGKI Closed in the default model.

89. Phosphatidylethanolamine N-Methyltransferase, EC 2.1.1.17
   PE-LD pool + 3 SAM -> 3 H+ + PC-LD pool + 3 SAH  (endoplasmic reticulum)
   Genes: PEMT
   Evidence: PMID 9989271 Closed in the default model.

90. MAR08525, EC 3.1.4.4
   H2O + PC-LD pool -> choline + H+ + phosphatidate-LD-PC pool  (endoplasmic reticulum)
   Genes: PLD1 or PLD3 or PLD2 or PLD4 Closed in the default model.

91. Phosphatidylserine Decarboxylase, EC 4.1.1.65
   H+ + PS-LD pool -> CO2 + PE-LD pool  (mitochondria)
   Genes: PISD
   Evidence: PMID 15052331, 9370338

92. Phosphatidylethanolamine N-Methyltransferase, EC 2.1.1.17
   PE-LD pool + 3 SAM -> 3 H+ + 3 SAH + PC-LD pool  (mitochondria)
   Genes: PEMT
   Evidence: PMID 9989271

93. Choline Phosphatase, EC 3.1.4.4
   H2O + PC-LD pool -> choline + H+ + phosphatidate-LD-PC pool  (mitochondria)
   Genes: PLD1
   Evidence: PMID 11481335, 8530346 Closed in the default model.

94. Alcohol Dehydrogenase (NADP+), EC 1.1.1.2
   alkyl-glycerone-3-phosphate + H+ + NADPH -> NADP+ + 1-Alkyl-Sn-Glycerol 3-Phosphate  (cytosol)
   Genes: AKR1A1
   Evidence: PMID 3615425